Pseudomonas_putida_KT2440_SEED_model (yw595/SEED): Reactions with no subsystem
Organism: Pseudomonas putida KT2440
125 reactions and 80 genes.

reaction | equation | compartment | EC | gene rule | PMID
rxn08977_2: NADPH Quinone Reductase (Ubiquinone-8) | NADPH + H+ + Ubiquinone-8 => NADP + Ubiquinol-8 | cytosol | 1.6.99.6 | (peg.3572) or (peg.72) | -
rxn12674_2: Enoyl-CoA hydratase/aldolase | H2O + Caffeoyl-CoA <=> Acetyl-CoA + H+ + Protocatechualdehyde | cytosol | - | peg.3328 | -
rxn12676_2: Enoyl-CoA hydratase/aldolase | H2O + 4-Coumaroyl-CoA <=> Acetyl-CoA + p-Hydroxybenzaldehyde | cytosol | - | peg.3328 | -
rxn12677_2: enoyl-coa hydratase/aldolase | H2O + Feruloyl-CoA <=> Acetyl-CoA + Vanillin | cytosol | 4.1.2.41 | peg.3328 | -
rxn12772_2: 1,2-Dihydroxy-1,2-dihydrophenylacetyl-CoA Hydratase/Isomerase/Ketothiolase complex | 2 H2O + CoA + 1,2-Dihydroxy-1,2-dihydrophenylacetyl-CoA <=> Acetyl-CoA + H+ + (3S)-3-Hydroxyadipyl-CoA + H2 | cytosol | - | peg.3256 and peg.3253 and peg.3243 | -
rxn12834_2: Biomass | 45.5608 H2O + 45.7318 ATP + 0.00215 NAD + 5e-05 NADH + 0.0004 NADPH + 0.00013 NADP + 6e-06 CoA + 1e-05 FAD + 0.001 AMP + 5e-05 Acetyl-CoA + 0.25 L-Glutamate + 0.003 UDP-glucose + 0.582 Glycine + 0.488 L-Alanine + 0.203 GTP + 0.326 L-Lysine + 0.229 L-Aspartate + 0.281 L-Arginine + 0.126 CTP + 0.25 L-Glutamine + 0.205 L-Serine + 0.146 L-Methionine + 0.136 UTP + 0.054 L-Tryptophan + 0.176 L-Phenylalanine + 0.131 L-Tyrosine + 3e-06 Succinyl-CoA + 0.087 L-Cysteine + 0.428 L-Leucine + 0.0247 dATP + 0.035 Putrescine + 0.09 L-Histidine + 0.21 L-Proline + 0.229 L-Asparagine + 0.402 L-Valine + 0.241 L-Threonine + 0.0254 dGTP + 0.276 L-Isoleucine + 0.05 5-Methyltetrahydrofolate + 0.0254 dCTP + 0.0247 TTP + 0.0005 Siroheme + 0.0005 hemeO + 0.0005 cardiolipin tetradodecanoyl + 0.0005 cardiolipin tetrahexadecanoyl + 0.0005 cardiolipin tetrahexadec-9-enoyl + 0.0005 cardiolipin tetraoctadecanoyl + 0.0005 cardiolipin tetraoctadec-11-enoyl + 0.0005 cyclopropane phosphatidylethanolamine dihexadec-9,10-cyclo-anoyl + 0.0005 cyclopropane phosphatidylethanolamine dioctadec-11,12-cyclo-anoyl + 0.0005 cyclopropane phosphatidylglycerol dihexadec-9,10-cyclo-anoyl + 0.0005 cyclopropane phosphatidylglycerol dioctadec-11,12-cyclo-anoyl + 0.0005 phosphatidylethanolamine didodecanoyl + 0.0005 phosphatidylethanolamine dihexadecanoyl + 0.0005 phosphatidylethanolamine dihexadec-9enoyl + 0.0005 phosphatidylethanolamine dioctadecanoyl + 0.0005 phosphatidylethanolamine dioctadec-11-enoyl + 0.0005 Phosphatidylglycerol didodecanoyl + 0.0005 Phosphatidylglycerol dihexadecanoyl + 0.0005 Phosphatidylglycerol dioctadecanoyl + 0.028 Peptidoglycan subunit of P.putida KT2440 <=> 45.5608 ADP + 45.5628 Phosphate + 0.7302 PPi + Biomass | cytosol | - | unknown gene | -
rxn12773_2: 3-hydroxyadipyl-CoA dehydrogenase | (3S)-3-Hydroxyadipyl-CoA <=> 3-Oxoadipyl-CoA + H2 | cytosol | - | peg.3257 and peg.3255 | -
rxn12776_2: Phenylacetyl-CoA oxygenase/reductase | O2 + Phenylacetyl-CoA + H2 <=> 1,2-Dihydroxy-1,2-dihydrophenylacetyl-CoA | cytosol | - | peg.3247 and peg.3248 and peg.3249 and peg.3250 and peg.3251 | -
rxn12681_2: Vanillin: NAD oxidoreductase (34dhbald) | H2O + NAD + Protocatechualdehyde <=> NADH + H+ + Protocatechuate | cytosol | 1.2.1.67 | peg.3327 | -
rxn12675_2: coniferyl-alcohol dehydrogenase | NAD + Coniferol <=> NADH + H+ + Ferulaldehyde | cytosol | - | unknown gene | -
rxn12678_2: muconate cycloisomerase | H+ + cis,cis-Muconate <=> mucolactone | cytosol | 5.5.1.1 | peg.3678 | -
rxn12679_2: mucolactone isomerase | mucolactone <=> 3-oxoadipate-enol-lactone | cytosol | 5.3.3.4 | peg.3677 | -
rxn12682_2: S-sulfo-L-cysteine sulfite lyase | 2 GSH + S-sulfocysteine <=> Sulfite + L-Cysteine + Oxidized glutathione | cytosol | - | unknown gene | -
rxn12779_2: FMNH2-dependent monooxygenase (pentanesulfonate) | O2 + FMNH2 + pentanesulfonate <=> H2O + FMN + H+ + Sulfite + pentanal | cytosol | - | peg.236 | -
rxn01816_2: O-Succinyl-L-homoserine succinate-lyase (adding cysteine) | Succinate + Cystathionine <=> L-Cysteine + O-Succinyl-L-homoserine | cytosol | 4.2.99.9 | (peg.650) or (peg.4533) | -
rxn10003_2: phosphopantothenate-cysteine ligase | CTP + L-Cysteine + 4-phosphopantothenate => Phosphate + H+ + CDP + (R)-4'-Phosphopantothenoyl-L-cysteine | cytosol | 6.3.2.5 | peg.5216 | -
rxn07987_2: 3-oxoacyl-[acyl-carrier-protein] reductase (n-C12:1) | NADPH + H+ + 3-oxo-cis-dodec-5-enoyl-[acyl-carrier protein] <=> NADP + (R)-3-hydroxy-cis-dodec-5-enoyl-[acyl-carrier protein] | cytosol | 1.1.1.100 | peg.1898 | -
rxn07976_2: 3-hydroxyacyl-[acyl-carrier-protein] dehydratase (n-C12:1) | (R)-3-hydroxy-cis-dodec-5-enoyl-[acyl-carrier protein] <=> H2O + trans-3-cis-5-dodecenoyl-[acyl-carrier protein] | cytosol | 4.2.1.61 | (peg.4121) or (peg.1589) | -
rxn12754_2: 3-Hydroxyacyl ACP:CoA Transacylase | CoA + (R)-3-hydroxy-cis-dodec-5-enoyl-[acyl-carrier protein] <=> ACP + (R)-Hydroxydodecanoyl-5-en-CoA | cytosol | - | peg.1397 | -
rxn12752_2: 3-Hydroxyacyl ACP:CoA Transacylase | CoA + (R)-3-Hydroxydecanoyl-[acyl-carrier protein] <=> ACP + (R)-Hydroxydecanoyl-CoA | cytosol | - | peg.1397 | -
rxn12753_2: 3-Hydroxyacyl ACP:CoA Transacylase | CoA + D-3-Hydroxydodecanoyl-[acp] <=> ACP + (R)-3-Hydroxydodecanoyl-CoA | cytosol | - | peg.1397 | -
rxn12755_2: 3-Hydroxyacyl ACP:CoA Transacylase | CoA + HMA <=> ACP + (R)-3-hydroxytetradecanoyl-coa | cytosol | - | peg.1397 | -
rxn12756_2: 3-Hydroxyacyl ACP:CoA Transacylase | CoA + (R)-3-hydroxy-cis-myristol-7-eoyl-[acyl-carrier protein] <=> ACP + (R)-3-hydroxy-cis-myristol-7-eoyl-CoA | cytosol | - | peg.1397 | -
rxn12757_2: 3-Hydroxyacyl ACP:CoA Transacylase | CoA + D-3-Hydroxyhexanoyl-[acp] <=> ACP + (R)-Hydroxyhexanoyl-CoA | cytosol | - | peg.1397 | -
rxn12758_2: 3-Hydroxyacyl ACP:CoA Transacylase | CoA + (R)-3-Hydroxyoctanoyl-[acyl-carrier protein] <=> ACP + (R)-Hydroxyoctanoyl-CoA | cytosol | - | peg.1397 | -
rxn12765_2: Poly-(3-hydroxyalkanoate) depolymerase | CoA + C8:0-Medium-chain length Polyhydroxyalkanoate. <=> Medium-chain length Polyhydroxyalkanoate growing. + (R)-Hydroxyoctanoyl-CoA | cytosol | - | peg.4936 | -
rxn12759_2: Poly-(3-hydroxyalkanoate) depolymerase | CoA + C10:0-Medium-chain length Polyhydroxyalkanoate. <=> Medium-chain length Polyhydroxyalkanoate growing. + (R)-Hydroxydecanoyl-CoA | cytosol | - | peg.4936 | -
rxn12760_2: Poly-(3-hydroxyalkanoate) depolymerase | CoA + C12:0-Medium-chain length Polyhydroxyalkanoate. <=> Medium-chain length Polyhydroxyalkanoate growing. + (R)-3-Hydroxydodecanoyl-CoA | cytosol | - | peg.4936 | -
rxn12761_2: Poly-(3-hydroxyalkanoate) depolymerase | CoA + C12:1-Medium-chain length Polyhydroxyalkanoate. <=> Medium-chain length Polyhydroxyalkanoate growing. + (R)-Hydroxydodecanoyl-5-en-CoA | cytosol | - | peg.4936 | -
rxn12762_2: Poly-(3-hydroxyalkanoate) depolymerase | CoA + C14:0-Medium-chain length Polyhydroxyalkanoate. <=> Medium-chain length Polyhydroxyalkanoate growing. + (R)-3-hydroxytetradecanoyl-coa | cytosol | - | peg.4936 | -
rxn12763_2: Poly-(3-hydroxyalkanoate) depolymerase | CoA + C14:1-Medium-chain length Polyhydroxyalkanoate. <=> Medium-chain length Polyhydroxyalkanoate growing. + (R)-3-hydroxy-cis-myristol-7-eoyl-CoA | cytosol | - | peg.4936 | -
rxn12764_2: Poly-(3-hydroxyalkanoate) depolymerase | CoA + C6:0-Medium-chain length Polyhydroxyalkanoate <=> Medium-chain length Polyhydroxyalkanoate growing. + (R)-Hydroxyhexanoyl-CoA | cytosol | - | peg.4936 | -
rxn12759_2: Poly-(3-hydroxyalkanoate) depolymerase | CoA + C10:0-Medium-chain length Polyhydroxyalkanoate. <=> Medium-chain length Polyhydroxyalkanoate growing. + (R)-Hydroxydecanoyl-CoA | cytosol | - | peg.4936 | -
rxn12760_2: Poly-(3-hydroxyalkanoate) depolymerase | CoA + C12:0-Medium-chain length Polyhydroxyalkanoate. <=> Medium-chain length Polyhydroxyalkanoate growing. + (R)-3-Hydroxydodecanoyl-CoA | cytosol | - | peg.4936 | -
rxn12761_2: Poly-(3-hydroxyalkanoate) depolymerase | CoA + C12:1-Medium-chain length Polyhydroxyalkanoate. <=> Medium-chain length Polyhydroxyalkanoate growing. + (R)-Hydroxydodecanoyl-5-en-CoA | cytosol | - | peg.4936 | -
rxn12762_2: Poly-(3-hydroxyalkanoate) depolymerase | CoA + C14:0-Medium-chain length Polyhydroxyalkanoate. <=> Medium-chain length Polyhydroxyalkanoate growing. + (R)-3-hydroxytetradecanoyl-coa | cytosol | - | peg.4936 | -
rxn12763_2: Poly-(3-hydroxyalkanoate) depolymerase | CoA + C14:1-Medium-chain length Polyhydroxyalkanoate. <=> Medium-chain length Polyhydroxyalkanoate growing. + (R)-3-hydroxy-cis-myristol-7-eoyl-CoA | cytosol | - | peg.4936 | -
rxn12764_2: Poly-(3-hydroxyalkanoate) depolymerase | CoA + C6:0-Medium-chain length Polyhydroxyalkanoate <=> Medium-chain length Polyhydroxyalkanoate growing. + (R)-Hydroxyhexanoyl-CoA | cytosol | - | peg.4936 | -
rxn12765_2: Poly-(3-hydroxyalkanoate) depolymerase | CoA + C8:0-Medium-chain length Polyhydroxyalkanoate. <=> Medium-chain length Polyhydroxyalkanoate growing. + (R)-Hydroxyoctanoyl-CoA | cytosol | - | peg.4936 | -
rxn12771_2: (3R)-3-Hydroxyacyl-CoA:NADP+ oxidoreductase | NADPH + H+ + 3-Oxooctanoyl-CoA <=> NADP + (R)-Hydroxyoctanoyl-CoA | cytosol | 1.1.1.36 | peg.1898 | -
rxn12770_2: (3R)-3-Hydroxyacyl-CoA:NADP+ oxidoreductase | NADPH + H+ + 3-Oxohexanoyl-CoA <=> NADP + (R)-Hydroxyhexanoyl-CoA | cytosol | 1.1.1.36 | peg.1898 | -
rxn12769_2: (3R)-3-Hydroxyacyl-CoA:NADP+ oxidoreductase | NADPH + H+ + 3-Oxotetradecanoyl-CoA <=> NADP + (R)-3-hydroxytetradecanoyl-coa | cytosol | 1.1.1.36 | peg.1898 | -
rxn12768_2: (R)-Hydroxyacyl-CoA:NADP oxidoreductase | NADPH + H+ + 3-Oxododecanoyl-CoA <=> NADP + (R)-3-Hydroxydodecanoyl-CoA | cytosol | 1.1.1.36 | peg.1898 | -
rxn12767_2: (3R)-3-Hydroxyacyl-CoA:NADP+ oxidoreductase | NADPH + H+ + 3-Oxodecanoyl-CoA <=> NADP + (R)-Hydroxydecanoyl-CoA | cytosol | 1.1.1.36 | peg.1898 | -
rxn07989_2: 3-oxoacyl-[acyl-carrier-protein] reductase (n-C14:1) | NADPH + H+ + 3-oxo-cis-myristol-7-eoyl-[acyl-carrier protein] <=> NADP + (R)-3-hydroxy-cis-myristol-7-eoyl-[acyl-carrier protein] | cytosol | 1.1.1.100 | peg.1898 | -
rxn07977_2: 3-hydroxyacyl-[acyl-carrier-protein] dehydratase (n-C14:1) | (R)-3-hydroxy-cis-myristol-7-eoyl-[acyl-carrier protein] <=> H2O + trans-3-cis-7-myristoleoyl-[acyl-carrier protein] | cytosol | 4.2.1.61 | (peg.4121) or (peg.1589) | -
rxn07991_2: 3-oxoacyl-[acyl-carrier-protein] reductase (n-C16:1) | NADPH + H+ + 3-oxo-cis-palm-9-eoyl-[acyl-carrier protein] <=> NADP + (R)-3-hydroxy-cis-palm-9-eoyl-[acyl-carrier protein] | cytosol | 1.1.1.100 | peg.1898 | -
rxn07978_2: 3-hydroxyacyl-[acyl-carrier-protein] dehydratase (n-C16:1) | (R)-3-hydroxy-cis-palm-9-eoyl-[acyl-carrier protein] <=> H2O + trans-3-cis-9-palmitoleoyl-[acyl-carrier protein] | cytosol | 4.2.1.61 | (peg.4121) or (peg.1589) | -
rxn07993_2: 3-oxoacyl-[acyl-carrier-protein] reductase (n-C18:1) | NADPH + H+ + 3-oxo-cis-vacc-11-enoyl-[acyl-carrier protein] <=> NADP + (R)-3-hydroxy-cis-vacc-11-enoyl-[acyl-carrier protein] | cytosol | 1.1.1.100 | peg.1898 | -
rxn07980_2: 3-hydroxyacyl-[acyl-carrier-protein] dehydratase (n-C18:1) | (R)-3-hydroxy-cis-vacc-11-enoyl-[acyl-carrier protein] <=> H2O + trans-3-cis-11-vacceoyl-[acyl-carrier protein] | cytosol | 4.2.1.61 | (peg.4121) or (peg.1589) | -
rxn08399_2: enoyl-[acyl-carrier-protein] reductase (NADPH) (n-C18:1) | NADPH + H+ + trans-3-cis-11-vacceoyl-[acyl-carrier protein] => NADP + Octadecenoyl-ACP | cytosol | 1.3.1.10 | unknown gene | -
rxn08089_2: 1-octadec-7-enoyl-sn-glycerol 3-phosphate O-acyltransferase (n-C18:1) | Octadecenoyl-ACP + 1-octadec-11-enoyl-sn-glycerol 3-phosphate => ACP + 1,2-dioctadec-11-enoyl-sn-glycerol 3-phosphate | cytosol | 2.3.1.51 | peg.1829 | -
rxn08312_2: CDP-diacylglycerol synthetase (n-C18:1) | CTP + 1,2-dioctadec-11-enoyl-sn-glycerol 3-phosphate <=> PPi + CDP-1,2-dioctadec-11-enoylglycerol | cytosol | 2.7.7.41 | peg.1583 | -
rxn08552_2: glycerol-3-phosphate acyltransferase (C18:1) | Glycerol-3-phosphate + Octadecenoyl-ACP => ACP + 1-octadec-11-enoyl-sn-glycerol 3-phosphate | cytosol | 2.3.1.15 | peg.1507 | -
rxn07994_2: 3-oxoacyl-[acyl-carrier-protein] reductase (n-C4:0) | NADPH + H+ + Acetoacetyl-ACP <=> NADP + (R)-3-Hydroxyacyl-[acyl-carrier protein] | cytosol | 1.1.1.100 | peg.1898 | -
rxn07981_2: 3-hydroxyacyl-[acyl-carrier-protein] dehydratase (n-C4:0) | (R)-3-Hydroxyacyl-[acyl-carrier protein] <=> H2O + But-2-enoyl-[acyl-carrier protein] | cytosol | 4.2.1.58 | (peg.4121) or (peg.1589) | -
rxn08001_2: 3-oxoacyl-[acyl-carrier-protein] synthase (n-C18:0) | H+ + Malonyl-acyl-carrierprotein- + Palmitoyl-ACP => CO2 + ACP + 3-Oxooctadecanoyl-[acyl-carrier protein] | cytosol | 2.3.1.41 | peg.4122 | -
rxn07992_2: 3-oxoacyl-[acyl-carrier-protein] reductase (n-C18:0) | NADPH + H+ + 3-Oxooctadecanoyl-[acyl-carrier protein] <=> NADP + R-3-Hydroxyoctadecanoyl-acyl-carrierprotein- | cytosol | 1.1.1.100 | peg.1898 | -
rxn07979_2: 3-hydroxyacyl-[acyl-carrier-protein] dehydratase (n-C18:0) | R-3-Hydroxyoctadecanoyl-acyl-carrierprotein- <=> H2O + trans-octadec-2-enoyl-[acyl-carrier protein] | cytosol | 4.2.1.61 | (peg.4121) or (peg.1589) | -
rxn08397_2: enoyl-[acyl-carrier-protein] reductase (NADPH) (n-C18:0) | NADPH + H+ + trans-octadec-2-enoyl-[acyl-carrier protein] => NADP + Octadecanoyl-ACP | cytosol | 1.3.1.10 | unknown gene | -
rxn08088_2: 1-octadecanoyl-sn-glycerol 3-phosphate O-acyltransferase (n-C18:0) | Octadecanoyl-ACP + 1-octadecanoyl-sn-glycerol 3-phosphate => ACP + 1,2-dioctadecanoyl-sn-glycerol 3-phosphate | cytosol | 2.3.1.51 | peg.1829 | -
rxn08311_2: CDP-diacylglycerol synthetase (n-C18:0) | CTP + 1,2-dioctadecanoyl-sn-glycerol 3-phosphate <=> PPi + CDP-1,2-dioctadecanoylglycerol | cytosol | 2.7.7.41 | peg.1583 | -
rxn09210_2: Phosphatidylserine syntase (n-C18:0) | L-Serine + CDP-1,2-dioctadecanoylglycerol => CMP + H+ + phosphatidylserine dioctadecanoyl | cytosol | 2.7.8.8 | (peg.3630) or (peg.4616) | -
rxn09202_2: Phosphatidylserine decarboxylase (n-C18:0) | 2 H+ + phosphatidylserine dioctadecanoyl <=> CO2 + phosphatidylethanolamine dioctadecanoyl | cytosol | 4.1.1.65 | peg.4841 | -
rxn08551_2: glycerol-3-phosphate acyltransferase (C18:0) | Glycerol-3-phosphate + Octadecanoyl-ACP => ACP + 1-octadecanoyl-sn-glycerol 3-phosphate | cytosol | 2.3.1.15 | peg.1507 | -
rxn03840_2: PABB | NH3 + Chorismate <=> H2O + ADC | cytosol | - | peg.2308 | -
rxn12706_2: Gallic acid dioxygenase | O2 + Gallate <=> 2 H+ + 4-oxalomesaconate (keto form) | cytosol | - | peg.2496 | -
rxn12709_2: 4-oxalmesaconate isomerase | 4-oxalomesaconate (keto form) <=> 4-Carboxy-2-hydroxyhexa-2,4-dienedioate | cytosol | 5.3.3.10 | unknown gene | -
rxn12708_2: 4-oxalmesaconate hydratase | H2O + 4-Carboxy-2-hydroxyhexa-2,4-dienedioate <=> 4-oxalcitromalate | cytosol | 4.2.1.80 | unknown gene | -
rxn12707_2: 4-oxalcitromalate aldolase | 4-oxalcitromalate <=> Pyruvate + Oxaloacetate | cytosol | 4.1.3.17 | unknown gene | -
rxn12670_2: L-Arginine pyruvate transaminase | Pyruvate + L-Arginine <=> L-Alanine + 2-Oxoarginine | cytosol | - | peg.3684 | -
rxn02817_2: Oxoarginine decarboxylase | H+ + 2-Oxoarginine => CO2 + 4-Guanidinobutanal | cytosol | 4.1.1.- | peg.1383 | -
rxn01242_2: pyruvate:[dihydrolipoyllysine-residue | Pyruvate + H+ + Lipoamide => CO2 + S-Acetyldihydrolipoamide | cytosol | 1.2.4.1 | peg.336 | -
rxn12744_2: D-Lysine:pyruvate aminotransferase | Pyruvate + D-Lysine <=> D-Alanine + 2-Oxo-6-aminocaproate | cytosol | - | peg.3556 | -
rxn08291_2: D-Amino acid dehydrogenase | H2O + FAD + D-Alanine <=> NH3 + Pyruvate + FADH2 | cytosol | 1.4.99.1 | (peg.4377) or (peg.5201) | -
rxn08792_2: L-Lactate dehydrogenase (ubiquinone) | L-Lactate + Ubiquinone-8 <=> Pyruvate + Ubiquinol-8 | cytosol | 1.1.2.3 | peg.4674 | -
rxn12743_2: D-Lysine:2-oxoglutarate aminotransferase | 2-Oxoglutarate + D-Lysine <=> D-Glutamate + 2-Oxo-6-aminocaproate | cytosol | - | peg.3556 | -
rxn08310_2: CDP-diacylglycerol synthetase (n-C16:1) | CTP + 1,2-dihexadec-9-enoyl-sn-glycerol 3-phosphate <=> PPi + CDP-1,2-dihexadec-9-enoylglycerol | cytosol | 2.7.7.41 | peg.1583 | -
rxn08546_2: glycerol-3-phosphate acyltransferase (C12:0) | Glycerol-3-phosphate + Dodecanoyl-ACP => ACP + 1-dodecanoyl-sn-glycerol 3-phosphate | cytosol | 2.3.1.15 | peg.1507 | -
rxn08083_2: 1-tetradecanoyl-sn-glycerol 3-phosphate O-acyltransferase (n-C12:0) | Dodecanoyl-ACP + 1-dodecanoyl-sn-glycerol 3-phosphate => ACP + 1,2-didodecanoyl-sn-glycerol 3-phosphate | cytosol | 2.3.1.51 | peg.1829 | -
rxn08306_2: CDP-diacylglycerol synthetase (n-C12:0) | CTP + 1,2-didodecanoyl-sn-glycerol 3-phosphate <=> PPi + CDP-1,2-didodecanoylglycerol | cytosol | 2.7.7.41 | peg.1583 | -
rxn08549_2: glycerol-3-phosphate acyltransferase (C16:0) | Glycerol-3-phosphate + Palmitoyl-ACP => ACP + 1-hexadecanoyl-sn-glycerol 3-phosphate | cytosol | 2.3.1.15 | peg.1507 | -
rxn08086_2: 1-hexadecanoyl-sn-glycerol 3-phosphate O-acyltransferase (n-C16:0) | Palmitoyl-ACP + 1-hexadecanoyl-sn-glycerol 3-phosphate => ACP + 1,2-dihexadecanoyl-sn-glycerol 3-phosphate | cytosol | 2.3.1.51 | peg.1829 | -
rxn08309_2: CDP-diacylglycerol synthetase (n-C16:0) | CTP + 1,2-dihexadecanoyl-sn-glycerol 3-phosphate <=> PPi + CDP-1,2-dihexadecanoylglycerol | cytosol | 2.7.7.41 | peg.1583 | -
rxn09111_2: Phosphatidylglycerol synthase (n-C16:0) | Glycerol-3-phosphate + CDP-1,2-dihexadecanoylglycerol <=> CMP + Phosphatidylglycerophosphate dihexadecanoyl | cytosol | 2.7.8.5 | peg.4047 | -
rxn09104_2: phosphatidylglycerol phosphate phosphatase (n-C16:0) | H2O + Phosphatidylglycerophosphate dihexadecanoyl => Phosphate + H+ + Phosphatidylglycerol dihexadecanoyl | cytosol | 3.1.3.27 | (peg.513) or (peg.513) | -
rxn09208_2: Phosphatidylserine syntase (n-C16:0) | L-Serine + CDP-1,2-dihexadecanoylglycerol => CMP + H+ + phosphatidylserine dihexadecanoyl | cytosol | 2.7.8.8 | (peg.3630) or (peg.4616) | -
rxn09200_2: Phosphatidylserine decarboxylase (n-C16:0) | 2 H+ + phosphatidylserine dihexadecanoyl <=> CO2 + phosphatidylethanolamine dihexadecanoyl | cytosol | 4.1.1.65 | peg.4841 | -
rxn12739_2: dimethylglycine dehydrogenase | H2O + FAD + Dimethylglycine <=> Formaldehyde + Sarcosine + FADH2 | cytosol | 1.5.99.2 | unknown gene | -
rxn12745_2: quinohemoprotein alcohol dehydrogenase | O2 + 2 Formaldehyde + 2 Cytochrome c2+ <=> 2 Formate + 2 H+ + 2 Cytochrome c | cytosol | 1.1.99.8 | peg.2648 | -
rxn00558_2: D-Glucose-6-phosphate ketol-isomerase | D-glucose-6-phosphate <=> D-fructose-6-phosphate | cytosol | 5.3.1.9 | peg.1793 | -
rxn00859_2: L-Histidinol:NAD+ oxidoreductase | H2O + 2 NAD + L-Histidinol <=> 2 NADH + 3 H+ + L-Histidine | cytosol | 1.1.1.23 | peg.957 | -
rxn12741_2: Cadaverine aminotranferase | 2-Oxoglutarate + Cadaverine <=> H2O + L-Glutamate + Piperideine | cytosol | - | unknown gene | -
rxn11544_2: Hydrogenobyrinate  <=> Hydrogenobyrinate a,c diamide | H2O + 2 ATP + 2 L-Glutamine + Hydrogenobyrinate <=> 2 ADP + PPi + 2 L-Glutamate + Hydrogenobyrinate diamide | cytosol | - | peg.1660 | -
rxn08857_2: Lysyl-tRNA synthetase | ATP + L-Lysine + H+ + tRNA(Lys) => PPi + AMP + L-Lysine-tRNA (Lys) | cytosol | 6.1.1.6 | peg.1483 | -
rxn01873_2: Glutaryl-CoA:dihydrolipoamide S-succinyltransferase | Glutaryl-CoA + Dihydrolipoamide <=> CoA + S-Glutaryldihydrolipoamide | cytosol | 2.3.1.61 | peg.4136 | -
rxn00950_2: Cystathionine L-homocysteine-lyase (deaminating) | H2O + Cystathionine => NH3 + Pyruvate + Homocysteine | cytosol | 4.4.1.8 | unknown gene | -
rxn05821_2: S-Adenosyl-L-methionine:DNA (cytosine-5-)-methyltransferase | S-Adenosyl-L-methionine + DNA <=> S-Adenosyl-homocysteine + DNA 5-methylcytosine | cytosol | 2.1.1.37 | peg.3949 | -
rxn03264_2: ATP:L-methione S-adenosyltransferase | H2O + ATP + Selenomethionine <=> Phosphate + PPi + Se-Adenosylselenomethionine | cytosol | 2.5.1.6 | peg.4900 | -
rxn12747_2: Nicotinic acid 6-Hydroxylase | 0.5 O2 + Niacin => 6-Hydroxynicotinate | cytosol | - | unknown gene | -
rxn10792_2: cytochrome-c oxidase (2 protons) | 0.5 O2 + 2 H+ + 2 Cytochrome c2+ <=> H2O + 2 Cytochrome c3+ | cytosol | - | (peg.4196 and peg.4197 and peg.4198 and peg.4199) or (peg.4201 and peg.4202 and peg.4203 and peg.4204) or (peg.103 and peg.104 and peg.105 and peg.106) | -
rxn00104_2: ATP:polyphosphate phosphotransferase | ATP + PPi <=> ADP + H+ + Triphosphate | cytosol | 2.7.4.1 | peg.5148 | -
rxn12751_2: Peptidoglycan subunit synthesis P.putida KT2440 | Undecaprenyl-diphospho-N-acetylmuramoyl--N-acetylglucosamine-L-ala-D-glu-meso-2-6-diaminopimeloyl-D-ala-D-ala <=> H+ + Bactoprenyl diphosphate + Peptidoglycan subunit of P.putida KT2440 | cytosol | - | unknown gene | -
rxn12766_2: PHA plus | C10:0-Medium-chain length Polyhydroxyalkanoate. + C12:0-Medium-chain length Polyhydroxyalkanoate. + C6:0-Medium-chain length Polyhydroxyalkanoate + C8:0-Medium-chain length Polyhydroxyalkanoate. <=> Medium-chain length Polyhydroxyalkanoate (Total) | cytosol | - | unknown gene | -
rxn10482_2: cob(II)yrinic acid a,c-diamide reductase | NADH + 2 Cob(II)yrinate diamide <=> NAD + H+ + 2 Cob(I)yrinate diamide | cytosol | - | peg.1661 | -
rxn09179_2: protoporphyrinogen oxidase (aerobic) | 1.5 O2 + ProtoporphyrinogenIX <=> 3 H2O + Protoporphyrin | cytosol | 1.3.3.4 | unknown gene | -
rxn11545_2: Precorrin 3A + Oxygen <=> Precorrin 3B | 0.5 O2 + Precorrin 3A <=> Precorrin 3B | cytosol | - | peg.4764 | -
rxn12778_2: adenine phosphoribosyltransferase | PPi + AICAR <=> PRPP + C04051 | cytosol | 2.4.2.7 | peg.4212 | -
rxn09221_2: ribose 1-phosphokinase | ATP + Ribose 1-phosphate <=> ADP + Ribose 1,5-bisphosphate | cytosol | - | unknown gene | -
rxn10092_2: 2C-methyl-D-erythritol 2,4 cyclodiphosphate dehydratase | 2 H+ + 2-C-methyl-D-erythritol2-4-cyclodiphosphate => H2O + 1-Hydroxy-2-methyl-2-butenyl 4-diphosphate | cytosol | - | peg.844 | -
rxn05256_2: APSPTi | APS + trdrd => AMP + Sulfite + trdox | cytosol | 1.8.4.10 | peg.2307 | -
rxn08467_2: FMNH2-dependent monooxygenase | O2 + FMNH2 + Isethionate => H2O + FMN + Sulfite + Glycolaldehyde | cytosol | 1.14.14.5 | peg.236 | -
rxn08469_2: FMNH2-dependent monooxygenase (ethanesulfonate) | O2 + FMNH2 + ethanesulfonate => H2O + FMN + Acetaldehyde + Sulfite | cytosol | - | peg.236 | -
rxn05737_2: FMN-dependent monooxygenase (taurine) | O2 + Taurine + FMNH2 => H2O + FMN + Sulfite + Aminoacetaldehyde | cytosol | 1.14.14.5 | peg.236 | -
rxn12780_2: Metanesulfonate reductase (NADPH2) | 3 NADPH + 4 H+ + methanesulfonate => 3 H2O + 3 NADP + MTTL | cytosol | 1.8.2.2 | unknown gene | -
rxn00973_2: citrate hydro-lyase | Citrate <=> Isocitrate | cytosol | 4.2.1.3 | (peg.2091) or (peg.2318) | -
rxn01241_2: Dihydrolipoamide:NAD+ oxidoreductase | NAD + Dihydrolipoamide <=> NADH + H+ + Lipoamide | cytosol | 1.8.1.4 | (peg.4134) or (peg.5297) | -
rxn01424_2: 2-Oxoadipate:lipoamde 2-oxidoreductase(decarboxylating and | H+ + Lipoamide + 2-Oxoadipate => CO2 + S-Glutaryldihydrolipoamide | cytosol | 1.2.4.2 | peg.4135 | -
rxn01243_2: 2-oxoglutarate:[dihydrolipoyllysine-residue | 2-Oxoglutarate + H+ + Lipoamide => CO2 + S-Succinyldihydrolipoamide | cytosol | 1.2.4.2 | peg.4136 | -
rxn08131_2: 4-amino-2-methyl-5-phosphomethylpyrimidine synthetase | H2O + NAD + AIR => NADH + 2 Formate + 4 H+ + 4-Amino-5-phosphomethyl-2-methylpyrimidine | cytosol | - | peg.4855 | -
rxn02270_2: (S)-2-methylbutanoyl-CoA:acceptor 2,3-oxidoreductase | FAD + 2-Methylbutyryl-CoA <=> FADH2 + Tiglyl-CoA | cytosol | 1.3.99.3 | unknown gene | -
rxn01923_2: 2-Methylpropanoyl-CoA:oxygen 2,3-oxidoreductase | O2 + 2 Isobutyryl-CoA => 2 H2O + 2 Methacrylyl-CoA | cytosol | 1.3.99.2 | unknown gene | -
rxn01480_2: 3-Hydroxy-2-methylpropanoate:NAD+ oxidoreductase | NAD + 3-Hydroxyisobutyrate <=> NADH + H+ + 3-Oxo-2-methylpropanoate | cytosol | 1.1.1.31 | peg.4605 | -
rxn00671_2: 2-Methyl-3-oxopropanoate:NAD+ oxidoreductase (CoA-propanoylating) | NAD + CoA + 3-Oxo-2-methylpropanoate <=> NADH + CO2 + Propionyl-CoA | cytosol | 1.2.1.27 | (peg.590) or (peg.4606) | -
rxn09072_2: Pyridoxine 5'-phosphate synthase | NAD + 4-(Phosphonooxy)-threonine + 1-deoxy-D-xylulose5-phosphate => 2 H2O + NADH + Phosphate + CO2 + 2 H+ + Pyridoxine phosphate | cytosol | - | peg.399 and peg.1424 | -

Genes: peg.3572, peg.72, peg.3684, peg.1383, peg.3328, peg.3678, peg.3677, peg.3327, peg.4121, peg.1589, peg.1898, peg.4122, peg.2308, peg.2496, peg.336, peg.1829, peg.1583, peg.1507, peg.513, peg.4047, peg.4841, peg.3630, peg.4616, peg.1793, peg.957, peg.1483, peg.3556, peg.4136, peg.4135, peg.2648, peg.3949, peg.4900, peg.650, peg.4533, peg.4377, peg.5201, peg.4196, peg.4197, peg.4198, peg.4199, peg.4201, peg.4202, peg.4203, peg.4204, peg.103, peg.104, peg.105, peg.106, peg.5148, peg.5216, peg.1397, peg.4936, peg.3256, peg.3253, peg.3243, peg.3257, peg.3255, peg.3247, peg.3248, peg.3249, peg.3250, peg.3251, peg.1661, peg.4764, peg.1660, peg.4212, peg.4674, peg.844, peg.2307, peg.236, peg.2091, peg.2318, peg.4134, peg.5297, peg.4855, peg.4605, peg.590, peg.4606, peg.399, peg.1424